MIT1002_PriorityList_SEED_model (C-CoMP-STC/GEM-mit1002): Glycerolipid metabolism
Organism: Alteromonas macleodii
4 reactions and 7 genes.
The model file names no subsystems; reactions are grouped by the subsystem or pathway that their identifiers have in BiGG, VMH, KEGG or MetaCyc, so a group may be only a fragment of its pathway.

- ATP + Glycerol -> ADP + H+ + Glycerol-3-phosphate in the cytosol_0. ATP:glycerol 3-phosphotransferase (EC 2.7.1.30), encoded by MIT1002_00198.
- H+ + Glycerol-3-phosphate + Acyl-CoA -> CoA + 1-Acyl-sn-glycerol 3-phosphate in the cytosol_0. acyl-CoA:sn-glycerol-3-phosphate 1-O-acyltransferase (EC 2.3.1.15), encoded by MIT1002_04039 or MIT1002_00740.
- NAD + Glycerol <-> NADH + H+ + D-Glyceraldehyde in the cytosol_0. Glycerol:NAD+ oxidoreductase (EC 1.1.1.-, 1.1.1.1, 1.1.1.21), encoded by MIT1002_03255 or MIT1002_02315 or MIT1002_00636.
- H2O + NAD + D-Glyceraldehyde -> NADH + 2 H+ + Glycerate in the cytosol_0. D-Glyceraldehyde:NAD+ oxidoreductase (EC 1.2.1.3), encoded by MIT1002_00534.

Genes: MIT1002_00198, MIT1002_03255, MIT1002_02315, MIT1002_00636, MIT1002_04039, MIT1002_00740, MIT1002_00534